lane821s003038_bin.1.o (franciscozorrilla/soil_auxo): Purine and Pyrimidine Biosynthesis
Organism: an organism or community that the file does not name
21 reactions and 22 genes.
The model file names no subsystems; reactions are grouped by the subsystem or pathway that their identifiers have in BiGG, VMH, KEGG or MetaCyc, so a group may be only a fragment of its pathway.

1. Aspartate carbamoyltransferase (ASPCT), EC 2.1.3.2
   L-Aspartate + Carbamoyl phosphate => N-Carbamoyl-L-aspartate + H+ + Phosphate  (cytosol)
   Genes: k141_160_flag_0_multi_1425_8903_len_247029_88
   Rhea 20013, 20014; KEGG R01397; MetaNetX MNXR96080

2. Dihydroorotase (DHORTS), EC 3.5.2.3
   (S)-Dihydroorotate + H2O <=> N-Carbamoyl-L-aspartate + H+  (cytosol)
   Genes: k141_160_flag_0_multi_1425_8903_len_247029_89
   Rhea 24296, 24297; KEGG R01993; MetaNetX MNXR97428

3. CTP synthase (glutamine) (CTPS2), EC 6.3.4.2
   ATP + L-Glutamine + H2O + UTP => ADP + CTP + L-Glutamate + 2 H+ + Phosphate  (cytosol)
   Genes: k141_201_flag_0_multi_1844_3512_len_431985_336
   Rhea 26426, 26427; KEGG R00573; MetaNetX MNXR96945

4. Dihydoorotic acid dehydrogenase  irreversible (DHORDi), EC 1.3.99.11
   (S)-Dihydroorotate + O2 => Hydrogen peroxide + Orotate  (cytosol)
   Genes: k141_160_flag_0_multi_1425_8903_len_247029_92 and k141_160_flag_0_multi_1425_8903_len_247029_93
   Rhea 15441, 15442; MetaNetX MNXR97426

5. Orotate phosphoribosyltransferase (ORPT), EC 2.4.2.10
   Orotidine 5'-phosphate + Diphosphate <=> Orotate + 5-Phospho-alpha-D-ribose 1-diphosphate  (cytosol)
   Genes: k141_160_flag_0_multi_1425_8903_len_247029_95
   Rhea 10380, 10381; KEGG R01870; MetaNetX MNXR102231

6. Glutamine phosphoribosyldiphosphate amidotransferase (GLUPRT), EC 2.4.2.14
   L-Glutamine + H2O + 5-Phospho-alpha-D-ribose 1-diphosphate => L-Glutamate + Diphosphate + 5-Phospho-beta-D-ribosylamine  (cytosol)
   Genes: k141_105_flag_0_multi_1470_8008_len_227983_25 or k141_26_flag_0_multi_1785_1577_len_63718_55
   Rhea 14905, 14906; KEGG R01072; MetaNetX MNXR100287

7. Phosphoribosylglycinamide synthase (PRAGSr), EC 6.3.4.13
   ATP + Glycine + 5-Phospho-beta-D-ribosylamine <=> ADP + N1-(5-Phospho-D-ribosyl)glycinamide + H+ + Phosphate  (cytosol)
   Genes: k141_26_flag_0_multi_1785_1577_len_63718_51
   KEGG R04144; MetaNetX MNXR103139

8. Phosphoribosylglycinamide formyltransferase (GARFT), EC 2.1.2.2
   10-Formyltetrahydrofolate + N1-(5-Phospho-D-ribosyl)glycinamide <=> N2-Formyl-N1-(5-phospho-D-ribosyl)glycinamide + H+ + 5,6,7,8-Tetrahydrofolate  (cytosol)
   Genes: k141_26_flag_0_multi_1785_1577_len_63718_53
   Rhea 15053, 15054; KEGG R04325; MetaNetX MNXR99623

9. Phosphoribosylformylglycinamidine synthase (PRFGS), EC 6.3.5.3
   ATP + N2-Formyl-N1-(5-phospho-D-ribosyl)glycinamide + L-Glutamine + H2O => ADP + 2-(Formamido)-N1-(5-phospho-D-ribosyl)acetamidine + L-Glutamate + 2 H+ + Phosphate  (cytosol)
   Genes: k141_236_flag_0_multi_1863_0730_len_142823_34
   Rhea 17129, 17130; MetaNetX MNXR138721

10. Phosphoribosylaminoimidazolecarboxamide formyltransferase (AICART), EC 2.1.2.3
   10-Formyltetrahydrofolate + 5-Amino-1-(5-Phospho-D-ribosyl)imidazole-4-carboxamide <=> 5-Formamido-1-(5-phospho-D-ribosyl)imidazole-4-carboxamide + 5,6,7,8-Tetrahydrofolate  (cytosol)
   Genes: k141_26_flag_0_multi_1785_1577_len_63718_52
   Rhea 22192, 22193; KEGG R04560; MetaNetX MNXR95639

11. IMP cyclohydrolase (IMPC), EC 2.1.2.3, 3.5.4.10
   H2O + IMP <=> 5-Formamido-1-(5-phospho-D-ribosyl)imidazole-4-carboxamide  (cytosol)
   Genes: k141_26_flag_0_multi_1785_1577_len_63718_52
   Rhea 18445, 18446; KEGG R01127; MetaNetX MNXR100783

12. GAR transformylase-T (GART), EC 2.1.2.-
   ATP + Formate + N1-(5-Phospho-D-ribosyl)glycinamide => ADP + N2-Formyl-N1-(5-phospho-D-ribosyl)glycinamide + H+ + Phosphate  (cytosol)
   Genes: k141_166_flag_1_multi_1727_8332_len_35683_29
   Rhea 24829, 24830; KEGG R06974; MetaNetX MNXR100042

13. Orotidine-5'-phosphate decarboxylase (OMPDC), EC 4.1.1.23
   H+ + Orotidine 5'-phosphate => CO2 + UMP  (cytosol)
   Genes: k141_160_flag_0_multi_1425_8903_len_247029_94
   Rhea 11596, 11597; KEGG R00965; MetaNetX MNXR102190

14. Phosphoribosylaminoimidazolesuccinocarboxamide synthase (PRASCSi), EC 6.3.2.6
   5-amino-1-(5-phospho-D-ribosyl)imidazole-4-carboxylate + L-Aspartate + ATP => (S)-2-[5-Amino-1-(5-phospho-D-ribosyl)imidazole-4-carboxamido]succinate + ADP + H+ + Phosphate  (cytosol)
   Genes: k141_26_flag_0_multi_1785_1577_len_63718_59
   Rhea 22628, 22629; KEGG R04591; MetaNetX MNXR108987

15. Adenylosuccinate lyase (ADSL2r), EC 4.3.2.2
   (S)-2-[5-Amino-1-(5-phospho-D-ribosyl)imidazole-4-carboxamido]succinate <=> 5-Amino-1-(5-Phospho-D-ribosyl)imidazole-4-carboxamide + Fumarate  (cytosol)
   Genes: k141_26_flag_0_multi_1785_1577_len_63718_60
   Rhea 23920, 23921; KEGG R04559; MetaNetX MNXR108966

16. Adenylsuccinate lyase (ADSL1r), EC 4.3.2.2
   N6-(1,2-Dicarboxyethyl)-AMP <=> AMP + Fumarate  (cytosol)
   Genes: k141_26_flag_0_multi_1785_1577_len_63718_60
   Rhea 16853, 16854; KEGG R01083; MetaNetX MNXR95493

17. Adenylosuccinate synthase (ADSS), EC 6.3.4.4
   L-Aspartate + GTP + IMP => N6-(1,2-Dicarboxyethyl)-AMP + GDP + 2 H+ + Phosphate  (cytosol)
   Genes: k141_9_flag_0_multi_2784_5739_len_78549_32
   Rhea 15753, 15754; KEGG R01135; MetaNetX MNXR95495

18. Guanylate kinase  GMPdATP (GK2), EC 2.7.4.8
   DATP + GMP <=> DADP + GDP  (cytosol)
   Genes: k141_160_flag_0_multi_1425_8903_len_247029_101
   MetaNetX MNXR100145

19. GMP reductase (GMPR), EC 1.7.1.7
   GMP + 2 H+ + NADPH => IMP + NADP+ + Ammonium  (cytosol)
   Genes: k141_360_flag_0_multi_1426_8795_len_142106_116
   Rhea 17185, 17186; KEGG R01134; MetaNetX MNXR100382

20. IMP dehydrogenase (IMPD), EC 1.1.1.205
   H2O + IMP + NAD+ => H+ + NADH + Xanthosine 5'-phosphate  (cytosol)
   Genes: k141_262_flag_1_multi_1278_6260_len_82147_35 or k141_287_flag_0_multi_1697_8421_len_129142_88
   Rhea 11708, 11709; KEGG R01130; MetaNetX MNXR100830

21. GMP synthase (GMPS2), EC 6.3.5.2
   ATP + L-Glutamine + H2O + Xanthosine 5'-phosphate => AMP + L-Glutamate + GMP + 2 H+ + Diphosphate  (cytosol)
   Genes: k141_181_flag_0_multi_1912_0000_len_46121_25
   Rhea 11680, 11681; KEGG R01231; MetaNetX MNXR100384

Genes: k141_26_flag_0_multi_1785_1577_len_63718_60, k141_9_flag_0_multi_2784_5739_len_78549_32, k141_26_flag_0_multi_1785_1577_len_63718_52, k141_160_flag_0_multi_1425_8903_len_247029_88, k141_201_flag_0_multi_1844_3512_len_431985_336, k141_160_flag_0_multi_1425_8903_len_247029_92, k141_160_flag_0_multi_1425_8903_len_247029_93, k141_160_flag_0_multi_1425_8903_len_247029_89, k141_26_flag_0_multi_1785_1577_len_63718_53, k141_166_flag_1_multi_1727_8332_len_35683_29, k141_160_flag_0_multi_1425_8903_len_247029_101, k141_105_flag_0_multi_1470_8008_len_227983_25, k141_26_flag_0_multi_1785_1577_len_63718_55, k141_360_flag_0_multi_1426_8795_len_142106_116, k141_181_flag_0_multi_1912_0000_len_46121_25, k141_262_flag_1_multi_1278_6260_len_82147_35, k141_287_flag_0_multi_1697_8421_len_129142_88, k141_160_flag_0_multi_1425_8903_len_247029_94, k141_160_flag_0_multi_1425_8903_len_247029_95, k141_26_flag_0_multi_1785_1577_len_63718_51, k141_26_flag_0_multi_1785_1577_len_63718_59, k141_236_flag_0_multi_1863_0730_len_142823_34